One subsystem of Glycine_max_SEED_model (dengxiao01/model_contorl), a genome-scale metabolic model of Glycine max: 18 reactions and 36 genes.
The model file names no subsystems; reactions are grouped by the subsystem or pathway that their identifiers have in BiGG, VMH, KEGG or MetaCyc, so a group may be only a fragment of its pathway.

1. Chorismate pyruvatemutase, EC 5.4.99.5
   Chorismate => Prephenate  (cytosol_0)
   Genes: Glyma.19G027100.1 or Glyma.13G059400.1 or Glyma.01G054500.1

2. Phosphoenolpyruvate D erythrose 4 phosphate C 1 carboxyvinyltransferase phosphate hydrolysing 2 carboxy 2 oxoethyl forming d0, EC 2.5.1.54, 4.1.2.15
   H2O + Phosphoenolpyruvate + D-Erythrose4-phosphate => Phosphate + DAHP  (stroma_0)
   Genes: Glyma.14G176600.1 or Glyma.02G208400.1 or Glyma.06G101700.1 or Glyma.15G054700.1

3. 2 Dehydro 3 deoxy D arabino heptonate 7 phosphate phosphate lyase cyclyzing d0, EC 4.2.3.4
   DAHP => Phosphate + 5-Dehydroquinate  (stroma_0)
   Genes: Glyma.01G164300.1 or Glyma.11G078700.1

4. 3-Dehydroquinate hydro-lyase, EC 4.2.1.10
   5-Dehydroquinate => H2O + 3-Dehydroshikimate  (stroma_0)
   Genes: Glyma.01G082200.1

5. Shikimate NADP plus 3 oxidoreductase d0, EC 1.1.1.25, 1.1.1.282
   NADP + Shikimate <=> NADPH + H+ + 3-Dehydroshikimate  (stroma_0)
   Genes: Glyma.01G082200.1

6. ATP:shikimate 3-phosphotransferase, EC 2.7.1.71
   ATP + Shikimate => ADP + H+ + 3-phosphoshikimate  (stroma_0)
   Genes: unknown gene

7. Phosphoenolpyruvate 3 phosphoshikimate 5 O 1 carboxyvinyl transferase d0, EC 2.5.1.19
   Phosphoenolpyruvate + 3-phosphoshikimate <=> Phosphate + 5-O--1-Carboxyvinyl-3-phosphoshikimate  (stroma_0)
   Genes: Glyma.01G139600.1 or Glyma.03G027400.1

8. 5 O 1 Carboxyvinyl 3 phosphoshikimate phosphate lyase chorismate forming d0, EC 4.2.3.5
   5-O--1-Carboxyvinyl-3-phosphoshikimate => Phosphate + Chorismate  (stroma_0)
   Genes: Glyma.20G179500.1 or Glyma.10G211400.1

9. Chorismate pyruvatemutase, EC 5.4.99.5
   Chorismate => Prephenate  (stroma_0)
   Genes: Glyma.19G027100.1 or Glyma.13G059400.1 or Glyma.01G054500.1

10. glutamate prephenate aminotransferase d0, EC 2.6.1.79
   L-Glutamate + Prephenate <=> 2-Oxoglutarate + Pretyrosine  (stroma_0)
   Genes: Glyma.11G238200.1 or Glyma.05G181000.1 or Glyma.08G138800.1 or Glyma.11G238300.1

11. L-Arogenate hydro-lyase (decarboxylating), EC 4.2.1.51, 4.2.1.91
   H+ + Pretyrosine => H2O + CO2 + L-Phenylalanine  (stroma_0)
   Genes: (Glyma.13G319000.1 or Glyma.12G085500.1 or Glyma.11G189100.1 or Glyma.U021400.1 or Glyma.17G012600.1 or Glyma.12G072500.1) or (Glyma.13G319000.1 or Glyma.12G085500.1 or Glyma.11G189100.1 or Glyma.U021400.1 or Glyma.17G012600.1 or Glyma.12G072500.1)

12. arogenic dehydrogenase ambiguous d0, EC 1.3.1.78, 1.3.1.79
   NADP + Pretyrosine => NADPH + CO2 + L-Tyrosine  (stroma_0)
   Genes: Glyma.05G014000.1 or Glyma.17G122300.1

13. anthranilate synthetase d0, EC 4.1.3.27
   L-Glutamine + Chorismate => Pyruvate + L-Glutamate + H+ + Anthranilate  (stroma_0)
   Genes: (Glyma.07G175000.1 or Glyma.16G058800.1) or (Glyma.18G028900.1 or Glyma.18G028800.1 or Glyma.20G103200.1)

14. N 5 Phospho D ribosylanthranilate pyrophosphate phosphoribosyl transferase d0, EC 2.4.2.18
   Anthranilate + PRPP => PPi + H+ + N-5-phosphoribosyl-anthranilate  (stroma_0)
   Genes: Glyma.04G184900.1

15. PRA isomerase d0, EC 5.3.1.24
   N-5-phosphoribosyl-anthranilate <=> 1-(2-carboxyphenylamino)-1-deoxyribulose 5-phosphate  (stroma_0)
   Genes: unknown gene

16. 1 2 Carboxyphenylamino 1 deoxy D ribulose 5 phosphate carboxy lyasecyclizing d0, EC 4.1.1.48
   H+ + 1-(2-carboxyphenylamino)-1-deoxyribulose 5-phosphate => H2O + CO2 + Indoleglycerol phosphate  (stroma_0)
   Genes: Glyma.14G053300.1 or Glyma.02G259000.1

17. tryptophan synthase alpha d0, EC 4.1.2.8, 4.2.1.20
   Indoleglycerol phosphate <=> Glyceraldehyde3-phosphate + indol  (stroma_0)
   Genes: unknown gene

18. L serine hydro lyase adding indole L tryptophan forming d0, EC 4.2.1.122, 4.2.1.20
   L-Serine + indol <=> H2O + L-Tryptophan  (stroma_0)
   Genes: Glyma.18G102800.1 or Glyma.08G312300.1

Subsystem: Phenylalanine, tyrosine and tryptophan biosynthesis